AGORA2 Acinetobacter baumannii AB 2008 15 70: Heme synthesis
Organism: Acinetobacter baumannii AB 2008 15 70
9 reactions and 8 genes.

1. Ferrochelatase, Cytosol (FCLTc)
   Fe2+ + Protoporphyrin => 2 H+ + Protoheme  (cytosol)
   Genes: B755_RS0109535
   MetaNetX MNXR70157

2. Heme O synthase (HEMEOS), EC 2.5.1.-
   Farnesyl diphosphate + H2O + Protoheme => Heme O + Diphosphate  (cytosol)
   Genes: B755_RS0118790
   MetaNetX MNXR83103

3. glutamate-1-semialdehyde aminotransferase (G1SAT), EC 5.4.3.8
   L-Glutamate 1-semialdehyde <=> 5-Amino-4-oxopentanoate  (cytosol)
   Genes: B755_RS0116110
   MetaNetX MNXR2422

4. Porphobilinogen Synthase (PPBNGS), EC 4.2.1.24
   2 5-Amino-4-oxopentanoate => 2 H2O + H+ + Porphobilinogen  (cytosol)
   Genes: B755_RS0111025
   Rhea 24067; KEGG R00036; MetaNetX MNXR103095

5. Hydroxymethylbilane Synthase (HMBS), EC 2.5.1.61, 4.3.1.8
   H2O + 4 Porphobilinogen => Hydroxymethylbilane + 4 Ammonium  (cytosol)
   Genes: B755_RS0102610
   Rhea 13188; KEGG R00084; MetaNetX MNXR100658

6. Uroporphyrinogen-Iii Synthase (UPP3S), EC 4.2.1.75
   Hydroxymethylbilane => H2O + Uroporphyrinogen III  (cytosol)
   Genes: B755_RS0102615
   KEGG R03165; MetaNetX MNXR105139

7. Uroporphyrinogen Decarboxylase (Uroporphyrinogen Iii) (UPPDC1), EC 4.1.1.37
   4 H+ + Uroporphyrinogen III => 4 CO2 + Coproporphyrinogen III  (cytosol)
   Genes: B755_RS0110450
   KEGG R03197; MetaNetX MNXR105140

8. Coproporphyrinogen Oxidase (O2 Required) (CPPPGO), EC 1.3.3.3
   Coproporphyrinogen III + 2 H+ + O2 => 2 CO2 + 2 H2O + Protoporphyrinogen IX  (cytosol)
   Genes: B755_RS0114860
   Rhea 18260; KEGG R03220; MetaNetX MNXR96880

9. uroporphyrinogen decarboxylase (uroporphyrinogen I) (UPPDC2b), EC 4.1.1.37
   UroporphyrinogenI + 4 H+ => 4 CO2 + Coproporphyrinogen I  (cytosol)
   Genes: B755_RS0110450
   MetaNetX MNXR5289